A KEGG organism pathway
Organism: Methylacidiphilum kamchatkense (Prokaryotes > Bacteria > Verrucomicrobiota > Methylacidiphilum) (part 2 of 2)
Derived from the reference map by orthology, which does not show that the pathway is active here.

Further reactions:
Acetylene <=> Ethylene. Acetylene + Reduced ferredoxin + 2 H+ + ATP + H2O <=> Ethylene + Oxidized ferredoxin + ADP + Orthophosphate (R05496, EC 1.18.6.1). Catalysed by nitrogenase molybdenum-iron protein alpha chain: nifD (kam1_432); nitrogenase iron protein NifH: nifH (kam1_431); nitrogenase molybdenum-iron protein beta chain: nifK (kam1_433).
Glycolate <=> Glyoxylate. Glycolate + Oxygen <=> Glyoxylate + Hydrogen peroxide (R00475, EC 1.1.3.15). Catalysed by glycolate dehydrogenase FAD-linked subunit: kam1_1365, kam1_509, kam1_926; glycolate dehydrogenase FAD-binding subunit: kam1_927; glycolate dehydrogenase iron-sulfur subunit: kam1_1366, kam1_928.
Glycolate <=> Glyoxylate. Glycolate + Acceptor <=> Glyoxylate + Reduced acceptor (R00476, EC 1.1.99.14). Catalysed by glycolate dehydrogenase FAD-linked subunit: kam1_1365, kam1_509, kam1_926; glycolate dehydrogenase FAD-binding subunit: kam1_927; glycolate dehydrogenase iron-sulfur subunit: kam1_1366, kam1_928.
(S)-Malate <=> Glyoxylate. (S)-Malate + CoA <=> Acetyl-CoA + H2O + Glyoxylate (R00472, EC 2.3.3.9). Catalysed by malate synthase: kam1_924.
Pyruvate <=> Phosphoenolpyruvate. ATP + Pyruvate <=> ADP + Phosphoenolpyruvate (R00200, EC 2.7.1.40). Catalysed by pyruvate kinase: kam1_2097, kam1_83.
Pyruvate <=> Acetyl-CoA. Pyruvate + CoA + NAD+ <=> Acetyl-CoA + CO2 + NADH + H+ (R00209, EC 1.2.1.104). Catalysed by pyruvate dehydrogenase E1 component subunit alpha: kam1_1024; pyruvate dehydrogenase E1 component subunit beta: kam1_1023; dihydrolipoyl dehydrogenase: kam1_1020, kam1_1193, kam1_70; pyruvate dehydrogenase E2 component (dihydrolipoyllysine-residue acetyltransferase): kam1_1021.
Succinate semialdehyde <=> Succinate. Succinate semialdehyde + NAD+ + H2O <=> Succinate + NADH + H+ (R00713, EC 1.2.1.16). Catalysed by succinate-semialdehyde dehydrogenase / glutarate-semialdehyde dehydrogenase: kam1_1757.
Succinate semialdehyde <=> Succinate. Succinate semialdehyde + NADP+ + H2O <=> Succinate + NADPH + H+ (R00714, EC 1.2.1.16, 1.2.1.79). Catalysed by succinate-semialdehyde dehydrogenase / glutarate-semialdehyde dehydrogenase: kam1_1757.
L-Glutamate <=> L-Glutamine. 2 L-Glutamate + 2 Oxidized ferredoxin <=> L-Glutamine + 2-Oxoglutarate + 2 Reduced ferredoxin + 2 H+ (R00021, EC 1.4.7.1). Catalysed by glutamate synthase (ferredoxin): kam1_2072.
L-Glutamate <=> 2-Oxoglutarate. L-Glutamate + NAD+ + H2O <=> 2-Oxoglutarate + Ammonia + NADH + H+ (R00243, EC 1.4.1.3). Catalysed by glutamate dehydrogenase (NAD(P)+): kam1_557.
2-Oxoglutarate <=> Succinyl-CoA. 2-Oxoglutarate + CoA + NAD+ <=> Succinyl-CoA + CO2 + NADH + H+ (R08549, EC 1.2.1.105). Catalysed by 2-oxoglutarate dehydrogenase E1 component: kam1_68; dihydrolipoyl dehydrogenase: kam1_1020, kam1_1193, kam1_70; 2-oxoglutarate dehydrogenase E2 component (dihydrolipoamide succinyltransferase): kam1_69.
L-Glutamate <=> 4-Aminobutanoate. L-Glutamate <=> 4-Aminobutanoate + CO2 (R00261, EC 4.1.1.15). Catalysed by glutamate decarboxylase: kam1_139.
4-Aminobutanoate <=> Succinate semialdehyde. 4-Aminobutanoate + 2-Oxoglutarate <=> Succinate semialdehyde + L-Glutamate (R01648, EC 2.6.1.19). Catalysed by 4-aminobutyrate aminotransferase / (S)-3-amino-2-methylpropionate transaminase / 5-aminovalerate transaminase: kam1_1025.
L-Glutamate <=> L-Glutamyl-tRNA(Glu). tRNA(Glu) + L-Glutamate + ATP <=> L-Glutamyl-tRNA(Glu) + Diphosphate + AMP (R05578, EC 6.1.1.17, 6.1.1.24). Catalysed by glutamyl-tRNA synthetase: kam1_1964.
L-Glutamyl-tRNA(Glu) <=> (S)-4-Amino-5-oxopentanoate. L-Glutamyl-tRNA(Glu) + NADPH + H+ <=> (S)-4-Amino-5-oxopentanoate + tRNA(Glu) + NADP+ (R04109, EC 1.2.1.70). Catalysed by glutamyl-tRNA reductase: kam1_1998.
(S)-4-Amino-5-oxopentanoate <=> 5-Aminolevulinate. 5-Aminolevulinate <=> (S)-4-Amino-5-oxopentanoate (R02272, EC 5.4.3.8). Catalysed by glutamate-1-semialdehyde 2,1-aminomutase: kam1_406.
5-Aminolevulinate <=> Porphobilinogen. 2 5-Aminolevulinate <=> Porphobilinogen + 2 H2O (R00036, EC 4.2.1.24). Catalysed by porphobilinogen synthase: kam1_1113.
Porphobilinogen <=> Hydroxymethylbilane. 4 Porphobilinogen + H2O <=> Hydroxymethylbilane + 4 Ammonia (R00084, EC 2.5.1.61). Catalysed by hydroxymethylbilane synthase: kam1_1997.
Hydroxymethylbilane <=> Uroporphyrinogen III. Hydroxymethylbilane <=> Uroporphyrinogen III + H2O (R03165, EC 4.2.1.75). Catalysed by uroporphyrinogen III methyltransferase / synthase: kam1_1995.
Uroporphyrinogen III <=> Precorrin 2. 2 S-Adenosyl-L-methionine + Uroporphyrinogen III <=> 2 S-Adenosyl-L-homocysteine + Precorrin 2 (R03194, EC 2.1.1.107). Catalysed by uroporphyrinogen III methyltransferase / synthase: kam1_1995.
Isocitrate <=> Glyoxylate. Isocitrate <=> Succinate + Glyoxylate (R00479, EC 4.1.3.1). Catalysed by isocitrate/methylisocitrate lyase: kam1_923.
3-Phospho-D-glycerate <=> 3-Phosphonooxypyruvate. 3-Phospho-D-glycerate + NAD+ <=> 3-Phosphonooxypyruvate + NADH + H+ (R01513, EC 1.1.1.95). Catalysed by D-3-phosphoglycerate dehydrogenase / 2-oxoglutarate reductase: kam1_1246.
D-Fructose 6-phosphate <=> D-Erythrose 4-phosphate. D-Fructose 6-phosphate + Orthophosphate <=> Acetyl phosphate + D-Erythrose 4-phosphate + H2O (R00761, EC 4.1.2.22). Catalysed by xylulose-5-phosphate/fructose-6-phosphate phosphoketolase: kam1_937.
D-Fructose 6-phosphate <=> D-Fructose 1,6-bisphosphate. Diphosphate + D-Fructose 6-phosphate <=> Orthophosphate + D-Fructose 1,6-bisphosphate (R00764, EC 2.7.1.90). Catalysed by ATP-dependent phosphofructokinase / diphosphate-dependent phosphofructokinase: kam1_204.
D-Ribose 5-phosphate <=> 5-Phospho-alpha-D-ribose 1-diphosphate. ATP + D-Ribose 5-phosphate <=> AMP + 5-Phospho-alpha-D-ribose 1-diphosphate (R01049, EC 2.7.6.1). Catalysed by ribose-phosphate pyrophosphokinase: prsA (kam1_779).
L-Serine <=> O-Acetyl-L-serine. L-Serine + Acetyl-CoA <=> O-Acetyl-L-serine + CoA (R00586, EC 2.3.1.30). Catalysed by serine O-acetyltransferase: kam1_2174.
Hydrogen sulfide + O-Acetyl-L-serine <=> Acetate + L-Cysteine. O-Acetyl-L-serine + Hydrogen sulfide <=> L-Cysteine + Acetate (R00897, EC 2.5.1.47). Catalysed by cysteine synthase: cysK (kam1_1920).
L-Serine <=> 5,10-Methylenetetrahydromethanopterin. L-Serine + 5,6,7,8-Tetrahydromethanopterin <=> 5,10-Methylenetetrahydromethanopterin + Glycine + H2O (R09099, EC 2.1.2.1). Catalysed by glycine hydroxymethyltransferase: kam1_693.
2-Phospho-D-glycerate <=> 3-Phospho-D-glycerate (R01518, EC 5.4.2.11). Catalysed by 2,3-bisphosphoglycerate-dependent phosphoglycerate mutase: kam1_667.
alpha-D-Glucose 6-phosphate <=> beta-D-Fructose 6-phosphate (R02740, EC 5.3.1.9). Catalysed by glucose-6-phosphate isomerase: kam1_1033.
4-Hydroxybenzoate <=> Phenol. 4-Hydroxybenzoate <=> Phenol + CO2 (R01238, EC 4.1.1.61). Catalysed by flavin prenyltransferase: kam1_399.
Formate <=> CO2. Formate + NAD+ <=> H+ + CO2 + NADH (R00519, EC 1.17.1.9). Catalysed by formate dehydrogenase: hpr (kam1_1335); formate dehydrogenase major subunit: kam1_1221; formate dehydrogenase iron-sulfur subunit: kam1_1222; formate dehydrogenase subunit delta: kam1_1220; formate dehydrogenase subunit gamma: kam1_1224.
Methylamine <=> Formaldehyde. Methylamine + H2O + 2 Amicyanin <=> Formaldehyde + Ammonia + 2 Reduced amicyanin + 2 H+ (R00606, EC 1.4.9.1). Catalysed by methylamine dehydrogenase light chain: kam1_317; methylamine dehydrogenase heavy chain: kam1_320.
L-Aspartate 4-semialdehyde <=> (2S,4S)-4-Hydroxy-2,3,4,5-tetrahydrodipicolinate. L-Aspartate 4-semialdehyde + Pyruvate <=> (2S,4S)-4-Hydroxy-2,3,4,5-tetrahydrodipicolinate + H2O (R10147, EC 4.3.3.7). Catalysed by 4-hydroxy-tetrahydrodipicolinate synthase: kam1_395.
Ammonia <=> L-Glutamine. ATP + L-Glutamate + Ammonia <=> ADP + Orthophosphate + L-Glutamine (R00253, EC 6.3.1.2). Catalysed by glutamine synthetase: glnA (kam1_1195).
3'-Phosphoadenylyl sulfate <=> Adenylyl sulfate. 3'-Phosphoadenylyl sulfate + H2O <=> Adenylyl sulfate + Orthophosphate (R00508, EC 3.1.3.7). Catalysed by bifunctional oligoribonuclease and PAP phosphatase NrnA: kam1_183.
Sulfite <=> Sulfate. Sulfite + Oxygen + H2O <=> Sulfate + Hydrogen peroxide (R00533, EC 1.8.3.1). Catalysed by sulfite oxidase: kam1_786.
Hydrogen sulfide <=> Polysulfide. n Hydrogen sulfide + n Quinone <=> Polysulfide + n Hydroquinone (R10152, EC 1.8.5.4). Catalysed by sulfide:quinone oxidoreductase: kam1_172.
Methanethiol <=> Hydrogen sulfide. Methanethiol + Oxygen + H2O <=> Hydrogen sulfide + Formaldehyde + Hydrogen peroxide (R01851, EC 1.8.3.4). Catalysed by methanethiol oxidase: kam1_675.
Nitrogen <=> Ammonia. 16 ATP + Nitrogen + 8 Reduced ferredoxin + 8 H+ + 16 H2O <=> 16 Orthophosphate + 16 ADP + 8 Oxidized ferredoxin + 2 Ammonia + Hydrogen (R05185, EC 1.18.6.1). Catalysed by nitrogenase molybdenum-iron protein alpha chain: nifD; nitrogenase iron protein NifH: nifH; nitrogenase molybdenum-iron protein beta chain: nifK.
Thiosulfate <=> Sulfite. Thiosulfate + Cyanide ion <=> Sulfite + Thiocyanate (R01931, EC 2.8.1.1). Catalysed by thiosulfate/3-mercaptopyruvate sulfurtransferase: kam1_1134, kam1_449.
UDP-glucose <=> UDP-glucuronate. UDP-glucose + H2O + 2 NAD+ <=> UDP-glucuronate + 2 NADH + 2 H+ (R00286, EC 1.1.1.22). Catalysed by UDPglucose 6-dehydrogenase: kam1_9.
Ethanol <=> Acetaldehyde. Ethanol + NAD+ <=> Acetaldehyde + NADH + H+ (R00754, EC 1.1.1.1). Catalysed by alcohol dehydrogenase, propanol-preferring: kam1_1881, kam1_617.
D-Fructose 1-phosphate <=> Glycerone phosphate. D-Fructose 1-phosphate <=> Glycerone phosphate + D-Glyceraldehyde (R02568, EC 4.1.2.13). Catalysed by fructose-bisphosphate aldolase, class II: fbaA2; fructose-bisphosphate aldolase / 6-deoxy-5-ketofructose 1-phosphate synthase: kam1_189.
beta-D-Glucose <=> beta-D-Glucose 6-phosphate. ATP + beta-D-Glucose <=> ADP + beta-D-Glucose 6-phosphate (R01600, EC 2.7.1.2). Catalysed by glucokinase: kam1_312.
beta-D-Glucose <=> beta-D-Glucose 6-phosphate. Polyphosphate + beta-D-Glucose <=> Polyphosphate + beta-D-Glucose 6-phosphate (R02187, EC 2.7.1.63). Catalysed by polyphosphate glucokinase: kam1_1074, kam1_1075.
alpha-D-Glucose <=> alpha-D-Glucose 6-phosphate. ATP + alpha-D-Glucose <=> ADP + alpha-D-Glucose 6-phosphate (R01786, EC 2.7.1.2). Catalysed by glucokinase: kam1_312.
alpha-D-Glucose <=> alpha-D-Glucose 6-phosphate. Polyphosphate + alpha-D-Glucose <=> Polyphosphate + alpha-D-Glucose 6-phosphate (R02189, EC 2.7.1.63). Catalysed by polyphosphate glucokinase: kam1_1074, kam1_1075.
D-Glucose 1-phosphate <=> alpha-D-Glucose 6-phosphate (R00959, EC 5.4.2.2). Catalysed by phosphoglucomutase: kam1_185.
Benzoyl phosphate <=> Benzoate. Benzoyl phosphate + H2O <=> Benzoate + Orthophosphate (R01421, EC 3.6.1.7). Catalysed by acylphosphatase: kam1_1771.
Pyridoxamine <=> Pyridoxal. Pyridoxamine + H2O + Oxygen <=> Pyridoxal + Ammonia + Hydrogen peroxide (R01710, EC 1.4.3.5). Catalysed by pyridoxamine 5'-phosphate oxidase: kam1_1150.
Pyridoxine <=> Pyridoxal. Pyridoxine + Oxygen <=> Pyridoxal + Hydrogen peroxide (R01711, EC 1.4.3.5). Catalysed by pyridoxamine 5'-phosphate oxidase: kam1_1150.
L-Homoserine <=> O-Phospho-L-homoserine. ATP + L-Homoserine <=> ADP + O-Phospho-L-homoserine (R01771, EC 2.7.1.39). Catalysed by homoserine kinase: kam1_2112.
O-Phospho-L-homoserine <=> L-Threonine. O-Phospho-L-homoserine + H2O <=> L-Threonine + Orthophosphate (R01466, EC 4.2.3.1). Catalysed by threonine synthase: kam1_1240, kam1_1562.
L-Homoserine <=> L-Aspartate 4-semialdehyde. L-Homoserine + NAD+ <=> L-Aspartate 4-semialdehyde + NADH + H+ (R01773, EC 1.1.1.3). Catalysed by homoserine dehydrogenase: kam1_1561.
L-Homoserine <=> L-Aspartate 4-semialdehyde. L-Homoserine + NADP+ <=> L-Aspartate 4-semialdehyde + NADPH + H+ (R01775, EC 1.1.1.3). Catalysed by homoserine dehydrogenase: kam1_1561.
N-Succinyl-LL-2,6-diaminoheptanedioate <=> LL-2,6-Diaminoheptanedioate. N-Succinyl-LL-2,6-diaminoheptanedioate + H2O <=> Succinate + LL-2,6-Diaminoheptanedioate (R02734, EC 3.5.1.18). Catalysed by succinyl-diaminopimelate desuccinylase: kam1_565.
LL-2,6-Diaminoheptanedioate <=> meso-2,6-Diaminoheptanedioate (R02735, EC 5.1.1.7). Catalysed by diaminopimelate epimerase: kam1_394.
meso-2,6-Diaminoheptanedioate <=> L-Lysine. meso-2,6-Diaminoheptanedioate <=> L-Lysine + CO2 (R00451, EC 4.1.1.20). Catalysed by diaminopimelate decarboxylase: kam1_1085.
D-Fructose <=> D-Fructose 1-phosphate. Protein N(pi)-phospho-L-histidine + D-Fructose <=> Protein histidine + D-Fructose 1-phosphate (R03232, EC 2.7.1.202). Catalysed by fructose PTS system EIIA component: kam1_283.
D-Allose 6-phosphate <=> D-Allulose 6-phosphate (R09030, EC 5.3.1.6). Catalysed by ribose 5-phosphate isomerase B: rpiB.
2,3,4,5-Tetrahydrodipicolinate <=> (2S,4S)-4-Hydroxy-2,3,4,5-tetrahydrodipicolinate. 2,3,4,5-Tetrahydrodipicolinate + NAD+ + H2O <=> (2S,4S)-4-Hydroxy-2,3,4,5-tetrahydrodipicolinate + NADH + H+ (R04198, EC 1.17.1.8). Catalysed by 4-hydroxy-tetrahydrodipicolinate reductase: kam1_396.
2,3,4,5-Tetrahydrodipicolinate <=> (2S,4S)-4-Hydroxy-2,3,4,5-tetrahydrodipicolinate. 2,3,4,5-Tetrahydrodipicolinate + NADP+ + H2O <=> (2S,4S)-4-Hydroxy-2,3,4,5-tetrahydrodipicolinate + NADPH + H+ (R04199, EC 1.17.1.8). Catalysed by 4-hydroxy-tetrahydrodipicolinate reductase: kam1_396.
Protoanemonin <=> cis-Acetylacrylate. Protoanemonin + H2O <=> cis-Acetylacrylate (R05510, EC 3.1.1.45). Catalysed by carboxymethylenebutenolidase: kam1_558.
N-Succinyl-LL-2,6-diaminoheptanedioate <=> N-Succinyl-2-L-amino-6-oxoheptanedioate. N-Succinyl-LL-2,6-diaminoheptanedioate + 2-Oxoglutarate <=> N-Succinyl-2-L-amino-6-oxoheptanedioate + L-Glutamate (R04475, EC 2.6.1.17). Catalysed by acetylornithine/N-succinyldiaminopimelate aminotransferase: kam1_122.
cis-4-Carboxymethylenebut-2-en-4-olide <=> 2-Maleylacetate. cis-4-Carboxymethylenebut-2-en-4-olide + H2O <=> 2-Maleylacetate (R03893, EC 3.1.1.45). Catalysed by carboxymethylenebutenolidase: kam1_558.
trans-3-Chloro-2-propene-1-ol <=> trans-3-Chloroallyl aldehyde. trans-3-Chloro-2-propene-1-ol + NAD+ <=> trans-3-Chloroallyl aldehyde + NADH + H+ (R05233, EC 1.1.1.1). Catalysed by alcohol dehydrogenase, propanol-preferring: kam1_1881, kam1_617.
cis-3-Chloro-2-propene-1-ol <=> cis-3-Chloroallyl aldehyde. cis-3-Chloro-2-propene-1-ol + NAD+ <=> cis-3-Chloroallyl aldehyde + NADH + H+ (R05234, EC 1.1.1.1). Catalysed by alcohol dehydrogenase, propanol-preferring: kam1_1881, kam1_617.
Phenylacetaldehyde <=> Phenylacetic acid. Phenylacetaldehyde + NAD+ + H2O <=> Phenylacetic acid + NADH + H+ (R02536, EC 1.2.1.39). Catalysed by phenylacetaldehyde dehydrogenase: kam1_2081, kam1_495.
Phenylpropanoate <=> cis-3-(Carboxy-ethyl)-3,5-cyclo-hexadiene-1,2-diol. Phenylpropanoate + Oxygen + NADH + H+ <=> cis-3-(Carboxy-ethyl)-3,5-cyclo-hexadiene-1,2-diol + NAD+ (R06782, EC 1.14.12.19). Catalysed by 3-phenylpropionate/trans-cinnamate dioxygenase ferredoxin reductase component: kam1_1275; 3-phenylpropionate/trans-cinnamate dioxygenase ferredoxin component: kam1_2161.
cis-2-Chloro-4-carboxymethylenebut-2-en-1,4-olide <=> 2-Chloromaleylacetate. cis-2-Chloro-4-carboxymethylenebut-2-en-1,4-olide + H2O <=> 2-Chloromaleylacetate (R05511, EC 3.1.1.45). Catalysed by carboxymethylenebutenolidase: kam1_558.
trans-4-Carboxymethylenebut-2-en-4-olide <=> 2-Maleylacetate. trans-4-Carboxymethylenebut-2-en-4-olide + H2O <=> 2-Maleylacetate (R06838, EC 3.1.1.45). Catalysed by carboxymethylenebutenolidase: kam1_558.
2,5-Dichloro-carboxymethylenebut-2-en-4-olide <=> 2,5-Dichloro-4-oxohex-2-enedioate. 2,5-Dichloro-carboxymethylenebut-2-en-4-olide + H2O <=> 2,5-Dichloro-4-oxohex-2-enedioate (R06835, EC 3.1.1.45). Catalysed by carboxymethylenebutenolidase: kam1_558.
1-Hydroxymethylnaphthalene <=> 1-Naphthaldehyde. 1-Hydroxymethylnaphthalene + NAD+ <=> 1-Naphthaldehyde + NADH + H+ (R06917, EC 1.1.1.1). Catalysed by alcohol dehydrogenase, propanol-preferring: kam1_1881, kam1_617.
(2-Naphthyl)methanol <=> 2-Naphthaldehyde. (2-Naphthyl)methanol + NAD+ <=> 2-Naphthaldehyde + NADH + H+ (R06927, EC 1.1.1.1). Catalysed by alcohol dehydrogenase, propanol-preferring: kam1_1881, kam1_617.
Trinitrotoluene <=> 4-Hydroxylamino-2,6-dinitrotoluene. Trinitrotoluene + 2 NADPH + 2 H+ <=> 4-Hydroxylamino-2,6-dinitrotoluene + 2 NADP+ + H2O (R08014, EC 1.-.-.-). Catalysed by N-ethylmaleimide reductase: kam1_628.
2,4-Diamino-6-nitrotoluene <=> 2,4-Diamino-6-hydroxylaminotoluene (R08034, EC 1.12.99.6). Catalysed by hydrogenase large subunit: kam1_1333, kam1_823; hydrogenase small subunit: kam1_1334, kam1_822.
Trinitrotoluene <=> 4-Hydroxylamino-2,6-dinitrotoluene. Trinitrotoluene + 2 NADH + 2 H+ <=> 4-Hydroxylamino-2,6-dinitrotoluene + 2 NAD+ + H2O (R08017, EC 1.-.-.-). Catalysed by N-ethylmaleimide reductase: kam1_628.
Trinitrotoluene <=> 2-Hydroxylamino-4,6-dinitrotoluene. Trinitrotoluene + 2 NADH + 2 H+ <=> 2-Hydroxylamino-4,6-dinitrotoluene + 2 NAD+ + H2O (R08042, EC 1.-.-.-). Catalysed by N-ethylmaleimide reductase: kam1_628.
5-Fluoromuconolactone <=> 2-Maleylacetate. 5-Fluoromuconolactone + H2O <=> 2-Maleylacetate + Hydrofluoric acid (R08120, EC 3.1.1.45). Catalysed by carboxymethylenebutenolidase: kam1_558.
4-Fluoromuconolactone <=> 2-Maleylacetate. 4-Fluoromuconolactone + H2O <=> 2-Maleylacetate + Hydrofluoric acid (R08121, EC 3.1.1.45). Catalysed by carboxymethylenebutenolidase: kam1_558.
2,3,5-Trichlorodienelactone <=> 2,3,5-Trichloromaleylacetate. 2,3,5-Trichlorodienelactone + H2O <=> 2,3,5-Trichloromaleylacetate (R09136, EC 3.1.1.45). Catalysed by carboxymethylenebutenolidase: kam1_558.
3-Chloro-2-methyldienelactone <=> 3-Chloro-2-methylmaleylacetate. 3-Chloro-2-methyldienelactone + H2O <=> 3-Chloro-2-methylmaleylacetate (R09220, EC 3.1.1.45). Catalysed by carboxymethylenebutenolidase: kam1_558.
2-Chloro-5-methyl-cis-dienelactone <=> 2-Chloro-5-methylmaleylacetate. 2-Chloro-5-methyl-cis-dienelactone + H2O <=> 2-Chloro-5-methylmaleylacetate (R09222, EC 3.1.1.45). Catalysed by carboxymethylenebutenolidase: kam1_558.

Other genes on the map:
kam1_1016: amino acid ABC transporter substrate-binding protein (PAAT family) [K16254]

Name of this pathway: Microbial metabolism in diverse environments - Methylacidiphilum kamchatkense
KEGG pathway mkc01120

Modules complete in this genome:
Pentose phosphate pathway (Pentose phosphate cycle) (M00004)
Pentose phosphate pathway, oxidative phase, glucose-6P => ribulose-5P (M00006)
Pentose phosphate pathway, non-oxidative phase, fructose-6P => ribose-5P (M00007)
Assimilatory sulfate reduction, sulfate => H2S (M00176)
Assimilatory nitrate reduction, nitrate => ammonia (M00531)
Methane oxidation, methanotroph, methane => formaldehyde (M00174)
CAM (Crassulacean acid metabolism), dark (M00168)
Reductive pentose phosphate cycle (Calvin cycle) (M00165)
Nitrogen fixation, nitrogen => ammonia (M00175)
Methylcitrate cycle (M00982)

Related pathways:
Glycolysis / Gluconeogenesis; Citrate cycle (TCA cycle); Pentose phosphate pathway; Pentose and glucuronate interconversions; Fructose and mannose metabolism; Ascorbate and aldarate metabolism; Purine metabolism; Glycine, serine and threonine metabolism; Lysine biosynthesis; Lysine degradation; Tyrosine metabolism; Phenylalanine metabolism; Chlorocyclohexane and chlorobenzene degradation; Fluorobenzoate degradation; Inositol phosphate metabolism; Pyruvate metabolism; Toluene degradation; Chloroalkane and chloroalkene degradation; Naphthalene degradation; Aminobenzoate degradation; Glyoxylate and dicarboxylate metabolism; Nitrotoluene degradation; Methane metabolism; Carbon fixation by Calvin cycle; Other carbon fixation pathways; Vitamin B6 metabolism; Nicotinate and nicotinamide metabolism; Nitrogen metabolism; Sulfur metabolism
